262 (emmaatlls/git_repository_emma): Vitamins and Cofactor Biosynthesis
Organism: an organism or community that the file does not name
4 reactions and 2 genes.
The model file names no subsystems; reactions are grouped by the subsystem or pathway that their identifiers have in BiGG, VMH, KEGG or MetaCyc, so a group may be only a fragment of its pathway.

- CoA + H2O → 2 H+ + Pantetheine 4'-phosphate + Adenosine 3',5'-bisphosphate in the cytosol. Acyl Carrier Protein Synthase (EC 3.6.1.-), encoded by HEJEAJ_00821.
- 4-Amino-5-hydroxymethyl-2-methylpyrimidine + CTP → 4-Amino-2-methyl-5-phosphomethylpyrimidine + CDP + H+ in the cytosol. Hydroxymethylpyrimidine kinase (CTP), encoded by HEJEAJ_01988.
- 4-Amino-5-hydroxymethyl-2-methylpyrimidine + UTP → 4-Amino-2-methyl-5-phosphomethylpyrimidine + H+ + UDP in the cytosol. Hydroxymethylpyrimidine kinase (UTP), encoded by HEJEAJ_01988.
- 4-Amino-5-hydroxymethyl-2-methylpyrimidine + GTP → 4-Amino-2-methyl-5-phosphomethylpyrimidine + GDP + H+ in the cytosol. Hydroxymethylpyrimidine kinase (GTP), encoded by HEJEAJ_01988.

Genes: HEJEAJ_00821, HEJEAJ_01988